One subsystem of bg11-EX_photon_e478.046-treatment_8h_42Context_Model (extrevaro/e-merlin), a genome-scale metabolic model of an organism or community that the file does not name: 66 reactions and 27 genes.
The model file names no subsystems; reactions are grouped by the subsystem or pathway that their identifiers have in BiGG, VMH, KEGG or MetaCyc, so a group may be only a fragment of its pathway.

1. 3-oxoacyl-[acyl-carrier-protein] reductase (n-C4:0), EC 1.1.1.100
   H+ + NADPH + Acetoacetyl-ACP <-> (3R)-3-Hydroxyacyl-[acyl-carrier protein] + NADP+  (cytosol)
   Genes: SGL_RS00360 or SGL_RS07245 or SGL_RS12965

2. 3-hydroxyacyl-[acyl-carrier-protein] dehydratase (n-C4:0), EC 4.2.1.58
   (3R)-3-Hydroxyacyl-[acyl-carrier protein] -> H2O + But-2-enoyl-[acyl-carrier protein]  (cytosol)
   Genes: SGL_RS08755

3. Enoyl-[acyl-carrier-protein] reductase (NADPH) (n-C4:0), EC 2.3.1.86
   But-2-enoyl-[acyl-carrier protein] + H+ + NADPH -> NADP+ + Butyryl-ACP (n-C4:0ACP)  (cytosol)
   Genes: SGL_RS04250

4. 3-oxoacyl-[acyl-carrier-protein] synthase (n-C6:0), EC 2.3.1.86
   H+ + Malonyl-[acyl-carrier protein] + Butyryl-ACP (n-C4:0ACP) -> 3-Oxohexanoyl-[acyl-carrier protein] + Acyl carrier protein + CO2  (cytosol)
   Genes: SGL_RS05665 or SGL_RS09720

5. 3-oxoacyl-[acyl-carrier-protein] reductase (n-C6:0), EC 1.1.1.100, 2.3.1.-, 2.3.1.85
   H+ + NADPH + 3-Oxohexanoyl-[acyl-carrier protein] <-> (R)-3-Hydroxyhexanoyl-[acyl-carrier protein] + NADP+  (cytosol)
   Genes: SGL_RS00360 or SGL_RS07245 or SGL_RS12965

6. 3-hydroxyacyl-[acyl-carrier-protein] dehydratase (n-C6:0), EC 2.3.1.-, 2.3.1.85, 2.3.1.86
   (R)-3-Hydroxyhexanoyl-[acyl-carrier protein] -> H2O + Trans-Hex-2-enoyl-[acyl-carrier protein]  (cytosol)
   Genes: SGL_RS08755

7. Enoyl-[acyl-carrier-protein] reductase (NADPH) (n-C6:0), EC 2.3.1.86
   Trans-Hex-2-enoyl-[acyl-carrier protein] + H+ + NADPH -> NADP+ + Hexanoyl-ACP (n-C6:0ACP)  (cytosol)
   Genes: SGL_RS04250

8. 3-oxoacyl-[acyl-carrier-protein] synthase (n-C8:0), EC 2.3.1.86
   H+ + Malonyl-[acyl-carrier protein] + Hexanoyl-ACP (n-C6:0ACP) -> 3-Oxooctanoyl-[acyl-carrier protein] + Acyl carrier protein + CO2  (cytosol)
   Genes: SGL_RS05665 or SGL_RS09720

9. 3-oxoacyl-[acyl-carrier-protein] reductase (n-C8:0), EC 1.1.1.100, 2.3.1.-, 2.3.1.85
   H+ + NADPH + 3-Oxooctanoyl-[acyl-carrier protein] <-> (R)-3-Hydroxyoctanoyl-[acyl-carrier protein] + NADP+  (cytosol)
   Genes: SGL_RS00360 or SGL_RS07245 or SGL_RS12965

10. 3-hydroxyacyl-[acyl-carrier-protein] dehydratase (n-C8:0), EC 2.3.1.-, 2.3.1.85, 2.3.1.86
   (R)-3-Hydroxyoctanoyl-[acyl-carrier protein] -> H2O + Trans-Oct-2-enoyl-[acyl-carrier protein]  (cytosol)
   Genes: SGL_RS08755

11. Enoyl-[acyl-carrier-protein] reductase (NADPH) (n-C8:0), EC 2.3.1.86
   Trans-Oct-2-enoyl-[acyl-carrier protein] + H+ + NADPH -> NADP+ + Octanoyl-ACP (n-C8:0ACP)  (cytosol)
   Genes: SGL_RS04250

12. 3-oxoacyl-[acyl-carrier-protein] synthase (n-C10:0), EC 2.3.1.86
   H+ + Malonyl-[acyl-carrier protein] + Octanoyl-ACP (n-C8:0ACP) -> 3-Oxodecanoyl-[acyl-carrier protein] + Acyl carrier protein + CO2  (cytosol)
   Genes: SGL_RS05665 or SGL_RS09720

13. 3-oxoacyl-[acyl-carrier-protein] reductase (n-C10:0), EC 1.1.1.100, 2.3.1.-, 2.3.1.85
   3-Oxodecanoyl-[acyl-carrier protein] + H+ + NADPH <-> (R)-3-Hydroxydecanoyl-[acyl-carrier protein] + NADP+  (cytosol)
   Genes: SGL_RS00360 or SGL_RS07245 or SGL_RS12965

14. 3-hydroxyacyl-[acyl-carrier-protein] dehydratase (n-C10:0), EC 2.3.1.-, 2.3.1.85, 2.3.1.86
   (R)-3-Hydroxydecanoyl-[acyl-carrier protein] -> H2O + Trans-Dec-2-enoyl-[acyl-carrier protein]  (cytosol)
   Genes: SGL_RS08755

15. Enoyl-[acyl-carrier-protein] reductase (NADPH) (n-C10:0), EC 2.3.1.86
   Trans-Dec-2-enoyl-[acyl-carrier protein] + H+ + NADPH -> NADP+ + Decanoyl-ACP (n-C10:0ACP)  (cytosol)
   Genes: SGL_RS04250

16. 3-oxoacyl-[acyl-carrier-protein] synthase (n-C12:0), EC 2.3.1.86
   H+ + Malonyl-[acyl-carrier protein] + Decanoyl-ACP (n-C10:0ACP) -> 3-Oxododecanoyl-[acyl-carrier protein] + Acyl carrier protein + CO2  (cytosol)
   Genes: SGL_RS05665 or SGL_RS09720

17. 3-oxoacyl-[acyl-carrier-protein] reductase (n-C12:0), EC 1.1.1.100, 2.3.1.-, 2.3.1.85
   H+ + NADPH + 3-Oxododecanoyl-[acyl-carrier protein] <-> (R)-3-Hydroxydodecanoyl-[acyl-carrier protein] + NADP+  (cytosol)
   Genes: SGL_RS00360 or SGL_RS07245 or SGL_RS12965

18. 3-hydroxyacyl-[acyl-carrier-protein] dehydratase (n-C12:0), EC 2.3.1.-, 2.3.1.85, 2.3.1.86
   (R)-3-Hydroxydodecanoyl-[acyl-carrier protein] -> H2O + Trans-Dodec-2-enoyl-[acyl-carrier protein]  (cytosol)
   Genes: SGL_RS08755

19. Enoyl-[acyl-carrier-protein] reductase (NADPH) (n-C12:0), EC 2.3.1.86
   Trans-Dodec-2-enoyl-[acyl-carrier protein] + H+ + NADPH -> NADP+ + Dodecanoyl-ACP (n-C12:0ACP)  (cytosol)
   Genes: SGL_RS04250

20. 3-oxoacyl-[acyl-carrier-protein] synthase (n-C14:0), EC 2.3.1.86
   H+ + Malonyl-[acyl-carrier protein] + Dodecanoyl-ACP (n-C12:0ACP) -> 3-Oxotetradecanoyl-[acyl-carrier protein] + Acyl carrier protein + CO2  (cytosol)
   Genes: SGL_RS05665 or SGL_RS09720

21. 3-oxoacyl-[acyl-carrier-protein] reductase (n-C14:0), EC 1.1.1.100, 2.3.1.-, 2.3.1.85
   H+ + NADPH + 3-Oxotetradecanoyl-[acyl-carrier protein] -> (R)-3-Hydroxytetradecanoyl-[acyl-carrier protein] + NADP+  (cytosol)
   Genes: SGL_RS00360 or SGL_RS07245 or SGL_RS12965

22. 3-hydroxyacyl-[acyl-carrier-protein] dehydratase (n-C14:0), EC 2.3.1.-, 2.3.1.85, 2.3.1.86
   (R)-3-Hydroxytetradecanoyl-[acyl-carrier protein] -> H2O + Trans-Tetradec-2-enoyl-[acyl-carrier protein]  (cytosol)
   Genes: SGL_RS08755

23. Enoyl-[acyl-carrier-protein] reductase (NADPH) (n-C14:0), EC 2.3.1.86
   Trans-Tetradec-2-enoyl-[acyl-carrier protein] + H+ + NADPH -> NADP+ + Myristoyl-ACP (n-C14:0ACP)  (cytosol)
   Genes: SGL_RS04250

24. 3-oxoacyl-[acyl-carrier-protein] synthase (n-C16:0), EC 2.3.1.86
   H+ + Malonyl-[acyl-carrier protein] + Myristoyl-ACP (n-C14:0ACP) -> 3-Oxohexadecanoyl-[acyl-carrier protein] + Acyl carrier protein + CO2  (cytosol)
   Genes: SGL_RS05665 or SGL_RS09720

25. 3-oxoacyl-[acyl-carrier-protein] reductase (n-C16:0), EC 1.1.1.100, 2.3.1.-, 2.3.1.85
   H+ + NADPH + 3-Oxohexadecanoyl-[acyl-carrier protein] <-> R-3-hydroxypalmitoyl-[acyl-carrier protein] + NADP+  (cytosol)
   Genes: SGL_RS00360 or SGL_RS07245 or SGL_RS12965

26. 3-hydroxyacyl-[acyl-carrier-protein] dehydratase (n-C16:0), EC 2.3.1.-, 2.3.1.85, 2.3.1.86
   R-3-hydroxypalmitoyl-[acyl-carrier protein] -> H2O + Trans-Hexadec-2-enoyl-[acyl-carrier protein]  (cytosol)
   Genes: SGL_RS08755

27. Enoyl-[acyl-carrier-protein] reductase (NADPH) (n-C16:0), EC 1.3.1.10
   Trans-Hexadec-2-enoyl-[acyl-carrier protein] + H+ + NADPH -> NADP+ + Palmitoyl-ACP (n-C16:0ACP)  (cytosol)
   Genes: SGL_RS04250

28. 3-oxoacyl-[acyl-carrier-protein] synthase (n-C18:0), EC 2.3.1.41
   H+ + Malonyl-[acyl-carrier protein] + Palmitoyl-ACP (n-C16:0ACP) -> 3-Oxooctadecanoyl-[acyl-carrier protein] + Acyl carrier protein + CO2  (cytosol)
   Genes: SGL_RS05665 or SGL_RS09720

29. 3-oxoacyl-[acyl-carrier-protein] reductase (n-C18:0), EC 1.1.1.100
   H+ + NADPH + 3-Oxooctadecanoyl-[acyl-carrier protein] -> (R)-3-Hydroxyoctadecanoyl-[acyl-carrier protein] + NADP+  (cytosol)
   Genes: SGL_RS00360 or SGL_RS07245 or SGL_RS12965

30. 3-hydroxyacyl-[acyl-carrier-protein] dehydratase (n-C18:0), EC 2.3.1.-, 4.2.1.-, 4.2.1.61
   (R)-3-Hydroxyoctadecanoyl-[acyl-carrier protein] -> H2O + Trans-octadec-2-enoyl-[acyl-carrier protein]  (cytosol)
   Genes: SGL_RS08755

31. Enoyl-[acyl-carrier-protein] reductase (NADPH) (n-C18:0), EC 1.3.1.10
   Trans-octadec-2-enoyl-[acyl-carrier protein] + H+ + NADPH -> NADP+ + Octadecanoyl-ACP (n-C18:0ACP)  (cytosol)
   Genes: SGL_RS04250

32. Trans-2-decenoyl-ACP isomerase
   Trans-Dec-2-enoyl-[acyl-carrier protein] <-> Cis-dec-3-enoyl-[acyl-carrier protein] (n-C10:1)  (cytosol)

33. 3-oxoacyl-[acyl-carrier-protein] synthase (n-C12:1), EC 2.3.1.41
   H+ + Malonyl-[acyl-carrier protein] + Cis-dec-3-enoyl-[acyl-carrier protein] (n-C10:1) -> 3-oxo-cis-dodec-5-enoyl-[acyl-carrier protein] + Acyl carrier protein + CO2  (cytosol)
   Genes: SGL_RS05665 or SGL_RS09720

34. 3-oxoacyl-[acyl-carrier-protein] reductase (n-C12:1), EC 1.1.1.100
   H+ + NADPH + 3-oxo-cis-dodec-5-enoyl-[acyl-carrier protein] -> (R)-3-hydroxy-cis-dodec-5-enoyl-[acyl-carrier protein] + NADP+  (cytosol)
   Genes: SGL_RS07245

35. 3-hydroxyacyl-[acyl-carrier-protein] dehydratase (n-C12:1), EC 4.2.1.61
   (R)-3-hydroxy-cis-dodec-5-enoyl-[acyl-carrier protein] -> H2O + Trans-3-cis-5-dodecenoyl-[acyl-carrier protein]  (cytosol)
   Genes: SGL_RS08755

36. Enoyl-[acyl-carrier-protein] reductase (NADPH) (n-C12:1), EC 1.3.1.10
   Trans-3-cis-5-dodecenoyl-[acyl-carrier protein] + H+ + NADPH -> NADP+ + Cis-dodec-5-enoyl-[acyl-carrier protein] (n-C12:1)  (cytosol)
   Genes: SGL_RS04250

37. 3-oxoacyl-[acyl-carrier-protein] synthase (n-C14:1), EC 2.3.1.41
   H+ + Malonyl-[acyl-carrier protein] + Cis-dodec-5-enoyl-[acyl-carrier protein] (n-C12:1) -> 3-oxo-cis-myristol-7-eoyl-[acyl-carrier protein] + Acyl carrier protein + CO2  (cytosol)
   Genes: SGL_RS05665 or SGL_RS09720

38. 3-oxoacyl-[acyl-carrier-protein] reductase (n-C14:1), EC 1.1.1.100
   H+ + NADPH + 3-oxo-cis-myristol-7-eoyl-[acyl-carrier protein] -> (R)-3-hydroxy-cis-myristol-7-eoyl-[acyl-carrier protein] + NADP+  (cytosol)
   Genes: SGL_RS07245

39. 3-hydroxyacyl-[acyl-carrier-protein] dehydratase (n-C14:1), EC 4.2.1.61
   (R)-3-hydroxy-cis-myristol-7-eoyl-[acyl-carrier protein] -> H2O + Trans-3-cis-7-myristoleoyl-[acyl-carrier protein]  (cytosol)
   Genes: SGL_RS08755

40. Enoyl-[acyl-carrier-protein] reductase (NADPH) (n-C14:1), EC 1.3.1.10
   Trans-3-cis-7-myristoleoyl-[acyl-carrier protein] + H+ + NADPH -> NADP+ + Cis-tetradec-7-enoyl-[acyl-carrier protein] (n-C14:1)  (cytosol)
   Genes: SGL_RS04250

41. 3-oxoacyl-[acyl-carrier-protein] synthase (n-C16:1), EC 2.3.1.41
   H+ + Malonyl-[acyl-carrier protein] + Cis-tetradec-7-enoyl-[acyl-carrier protein] (n-C14:1) -> 3-oxo-cis-palm-9-eoyl-[acyl-carrier protein] + Acyl carrier protein + CO2  (cytosol)
   Genes: SGL_RS05665 or SGL_RS09720

42. 3-oxoacyl-[acyl-carrier-protein] reductase (n-C16:1), EC 1.1.1.100
   H+ + NADPH + 3-oxo-cis-palm-9-eoyl-[acyl-carrier protein] -> (R)-3-hydroxy-cis-palm-9-eoyl-[acyl-carrier protein] + NADP+  (cytosol)
   Genes: SGL_RS07245

43. 3-hydroxyacyl-[acyl-carrier-protein] dehydratase (n-C16:1), EC 4.2.1.61
   (R)-3-hydroxy-cis-palm-9-eoyl-[acyl-carrier protein] -> H2O + Trans-3-cis-9-palmitoleoyl-[acyl-carrier protein]  (cytosol)
   Genes: SGL_RS08755

44. Enoyl-[acyl-carrier-protein] reductase (NADPH) (n-C16:1), EC 1.3.1.10
   Trans-3-cis-9-palmitoleoyl-[acyl-carrier protein] + H+ + NADPH -> NADP+ + Cis-hexadec-9-enoyl-[acyl-carrier protein] (n-C16:1)  (cytosol)
   Genes: SGL_RS04250

45. 3-oxoacyl-[acyl-carrier-protein] synthase (n-C18:1), EC 2.3.1.179
   H+ + Malonyl-[acyl-carrier protein] + Cis-hexadec-9-enoyl-[acyl-carrier protein] (n-C16:1) -> 3-oxo-cis-vacc-11-enoyl-[acyl-carrier protein] + Acyl carrier protein + CO2  (cytosol)
   Genes: SGL_RS05665 or SGL_RS09720

46. 3-oxoacyl-[acyl-carrier-protein] reductase (n-C18:1), EC 1.1.1.100
   H+ + NADPH + 3-oxo-cis-vacc-11-enoyl-[acyl-carrier protein] -> (R)-3-hydroxy-cis-vacc-11-enoyl-[acyl-carrier protein] + NADP+  (cytosol)
   Genes: SGL_RS07245

47. 3-hydroxyacyl-[acyl-carrier-protein] dehydratase (n-C18:1), EC 4.2.1.61
   (R)-3-hydroxy-cis-vacc-11-enoyl-[acyl-carrier protein] -> H2O + Trans-3-cis-11-vacceoyl-[acyl-carrier protein]  (cytosol)
   Genes: SGL_RS08755

48. Enoyl-[acyl-carrier-protein] reductase (NADPH) (n-C18:1), EC 1.3.1.10
   Trans-3-cis-11-vacceoyl-[acyl-carrier protein] + H+ + NADPH -> NADP+ + Cis-octadec-11-enoyl-[acyl-carrier protein] (n-C18:1)  (cytosol)
   Genes: SGL_RS04250

49. D-alanine-D-alanine ligase (reversible), EC 6.3.2.4
   ATP C10H12N5O13P3 + 2 D-Alanine <-> ADP C10H12N5O10P2 + H+ + Phosphate + D-Alanyl-D-alanine  (cytosol)
   Genes: SGL_RS07575

50. UDP-N-acetylmuramoyl-L-alanyl-D-glutamyl-meso-2,6-diaminopimeloyl-D-alanyl-D-alanine synthetase, EC 6.3.2.10
   ATP C10H12N5O13P3 + D-Alanyl-D-alanine + UDP-N-acetylmuramoyl-L-alanyl-D-gamma-glutamyl-meso-2,6-diaminopimelate -> ADP C10H12N5O10P2 + H+ + Phosphate + UDP-N-acetylmuramoyl-L-alanyl-D-glutamyl-meso-2,6-diaminopimeloyl-D-alanyl-D-alanine  (cytosol)
   Genes: SGL_RS10140

51. Phospho-N-acetylmuramoyl-pentapeptide-transferase (meso-2,6-diaminopimelate), EC 2.7.8.13
   Undecaprenyl phosphate + UDP-N-acetylmuramoyl-L-alanyl-D-glutamyl-meso-2,6-diaminopimeloyl-D-alanyl-D-alanine -> UMP C9H11N2O9P + Undecaprenyl-diphospho-N-acetylmuramoyl-L-alanyl-D-glutamyl-meso-2,6-diaminopimeloyl-D-alanyl-D-alanine  (cytosol)
   Genes: SGL_RS16390

52. UDP-N-acetylglucosamine-N-acetylmuramyl-(pentapeptide)pyrophosphoryl-undecaprenol N-acetylglucosamine transferase, EC 2.4.1.227
   Undecaprenyl-diphospho-N-acetylmuramoyl-L-alanyl-D-glutamyl-meso-2,6-diaminopimeloyl-D-alanyl-D-alanine + UDP-N-acetyl-D-glucosamine -> H+ + UDP C9H11N2O12P2 + Undecaprenyl-diphospho-N-acetylmuramoyl-(N-acetylglucosamine)-L-ala-D-glu-meso-2,6-diaminopimeloyl-D-ala-D-ala  (cytosol)
   Genes: SGL_RS17830

53. UTP-glucose-1-phosphate uridylyltransferase (irreversible), EC 2.7.7.64, 2.7.7.9
   H+ + UTP C9H11N2O15P3 + D-Glucose 1-phosphate <-> Diphosphate + UDPglucose  (cytosol)
   Genes: SGL_RS15915

54. Glutamate racemase, EC 5.1.1.3
   D-Glutamate <-> L-Glutamate  (cytosol)
   Genes: SGL_RS08125

55. Glucosamine-1-phosphate N-acetyltransferase, EC 2.3.1.157, 2.3.1.4
   Acetyl-CoA + D-Glucosamine 1-phosphate -> H+ + CoA + N-Acetyl-D-glucosamine 1-phosphate  (cytosol)
   Genes: SGL_RS16850

56. UDP-N-acetylglucosamine diphosphorylase, EC 2.7.7.23
   H+ + UTP C9H11N2O15P3 + N-Acetyl-D-glucosamine 1-phosphate -> Diphosphate + UDP-N-acetyl-D-glucosamine  (cytosol)
   Genes: SGL_RS16850

57. UDP-N-acetylglucosamine 1-carboxyvinyltransferase, EC 2.5.1.7
   Phosphoenolpyruvate + UDP-N-acetyl-D-glucosamine -> Phosphate + UDP-N-acetyl-3-O-(1-carboxyvinyl)-D-glucosamine  (cytosol)
   Genes: SGL_RS13460

58. UDP-N-acetylenolpyruvoylglucosamine reductase, EC 1.3.1.98
   H+ + NADPH + UDP-N-acetyl-3-O-(1-carboxyvinyl)-D-glucosamine -> NADP+ + UDP-N-acetylmuramate  (cytosol)
   Genes: SGL_RS17055

59. UDP-N-acetylmuramoyl-L-alanine synthetase, EC 6.3.2.8
   ATP C10H12N5O13P3 + L-Alanine + UDP-N-acetylmuramate -> ADP C10H12N5O10P2 + H+ + Phosphate + UDP-N-acetylmuramoyl-L-alanine  (cytosol)
   Genes: SGL_RS17050

60. UDP-N-acetylmuramoyl-L-alanyl-D-glutamate synthetase, EC 6.3.2.9
   ATP C10H12N5O13P3 + D-Glutamate + UDP-N-acetylmuramoyl-L-alanine -> ADP C10H12N5O10P2 + H+ + Phosphate + UDP-N-acetylmuramoyl-L-alanyl-D-glutamate  (cytosol)
   Genes: SGL_RS07755

61. UDP-N-acetylmuramoyl-L-alanyl-D-glutamyl-meso-2,6-diaminopimelate synthetase, EC 6.3.2.13
   ATP C10H12N5O13P3 + Meso-2,6-Diaminoheptanedioate + UDP-N-acetylmuramoyl-L-alanyl-D-glutamate -> ADP C10H12N5O10P2 + H+ + Phosphate + UDP-N-acetylmuramoyl-L-alanyl-D-gamma-glutamyl-meso-2,6-diaminopimelate  (cytosol)
   Genes: SGL_RS16625

62. Glutamine-fructose-6-phosphate transaminase, EC 2.6.1.16
   L-Glutamine + D-Fructose 6-phosphate -> L-Glutamate + D-Glucosamine 6-phosphate  (cytosol)
   Genes: SGL_RS02630

63. Phosphoglucosamine mutase, EC 5.4.2.10
   D-Glucosamine 1-phosphate <-> D-Glucosamine 6-phosphate  (cytosol)
   Genes: SGL_RS07655

64. Mannose-1-phosphate guanylyltransferase (GDP), EC 2.7.7.22
   H+ + GDP C10H12N5O11P2 + D-Mannose 1-phosphate -> Phosphate + GDP-D-mannose  (cytosol)
   Genes: SGL_RS06150 or SGL_RS10610

65. Myo-inositol 1-phosphatase, EC 3.1.3.25
   H2O + 1D-myo-Inositol 1-phosphate -> Phosphate + Myo-Inositol  (cytosol)
   Genes: SGL_RS08510 or SGL_RS10525 or SGL_RS17125

66. Undecaprenyl-diphosphatase
   H2O + Undecaprenyl diphosphate -> H+ + Phosphate + Undecaprenyl phosphate  (cytosol)
   Genes: SGL_RS13530

Subsystem: Cell Envelope Biosynthesis